modelManoli (SBGlab/Plastic_degradation_FLYCOP_II): Valine, leucine, and isoleucine metabolism
Organism: Pseudomonas putida KT2440
21 reactions and 18 genes.
The model file names no subsystems; reactions are grouped by the subsystem or pathway that their identifiers have in BiGG, VMH, KEGG or MetaCyc, so a group may be only a fragment of its pathway.

- H2O + S 3 Hydroxyisobutyryl CoA => H + Coenzyme_A + 3 Hydroxy 2 methylpropanoate in the cytosol. 3 hydroxyisobutyryl CoA hydrolase (EC 3.1.2.4), no gene assigned.
- 3 Hydroxy 2 methylpropanoate + NAD+ => H + S Methylmalonate semialdehyde + Nicotinamide adenine dinucleotide reduced in the cytosol. 3 hydroxyisobutyrate dehydrogenase (EC 1.1.1.35), encoded by PP_4666.
- L_Alanine + S Methylmalonate semialdehyde <=> L 3 Amino isobutanoate + Pyruvate in the cytosol. L 3 aminoisobutyrate transaminase, encoded by PP_0596.
- H + Pyruvate + 2_Oxobutanoate => CO2 + S 2 Aceto 2 hydroxybutanoate in the cytosol. 2 aceto 2 hydroxybutanoate synthase (EC 2.2.1.6), encoded by PP_4679 and PP_4680.
- H + Nicotinamide adenine dinucleotide phosphate reduced + S 2 Aceto 2 hydroxybutanoate <=> NADP+ + R 2 3 Dihydroxy 3 methylpentanoate in the cytosol. ketol acid reductoisomerase 2 Acetolactate (EC 1.1.1.86), encoded by PP_4678.
- R 2 3 Dihydroxy 3 methylpentanoate => H2O + S 3 Methyl 2 oxopentanoate in the cytosol. Dihydroxy acid dehydratase 2 3 dihydroxy 3 methylpentanoate (EC 4.2.1.9), encoded by PP_5128.
- 2_Oxoglutarate + L_Isoleucine <=> L_Glutamate + S 3 Methyl 2 oxopentanoate in the cytosol. isoleucine transaminase (EC 2.6.1.42), encoded by PP_3511.
- 2_Oxoglutarate + L_Leucine <=> L_Glutamate + 4 Methyl 2 oxopentanoate in the cytosol. leucine transaminase (EC 2.6.1.42, 2.6.1.6, 2.6.1.67), encoded by PP_3511.
- 2_Oxoglutarate + L_Valine <=> L_Glutamate + 3 Methyl 2 oxobutanoate in the cytosol. valine transaminase (EC 2.6.1.42, 2.6.1.6), encoded by PP_3511.
- H2O + Acetyl_CoA + 3 Methyl 2 oxobutanoate => H + Coenzyme_A + 3 Carboxy 3 hydroxy 4 methylpentanoate in the cytosol. 2 isopropylmalate synthase (EC 2.3.3.13), encoded by PP_1025.
- H2O + 2_Isopropylmaleate <=> 3 Carboxy 3 hydroxy 4 methylpentanoate in the cytosol. 2 isopropylmalate hydratase (EC 4.2.1.33), encoded by PP_1985 and PP_1986.
- ATP + Coenzyme_A + 3 Methylbutanoic acid => AMP + Diphosphate + Isovaleryl_CoA in the cytosol. Isovaleryl CoA synthetase, encoded by PP_4063.
- H2O + NAD+ + L_Valine <=> H + Ammonium + Nicotinamide adenine dinucleotide reduced + 3 Methyl 2 oxobutanoate in the cytosol. Valine dehydrogenase (EC 1.4.1.23, 1.4.1.9), encoded by PP_4617.
- H + 2 Pyruvate => CO2 + S 2 Acetolactate in the cytosol. acetolactate synthase (EC 2.2.1.6), encoded by (PP_4679 and PP_4680) or PP_1157 or PP_3365.
- NADP+ + R 2 3 Dihydroxy 3 methylbutanoate <=> H + Nicotinamide adenine dinucleotide phosphate reduced + S 2 Acetolactate in the cytosol. ketol acid reductoisomerase 2 3 dihydroxy 3 methylbutanoate (EC 1.1.1.383, 1.1.1.86), encoded by PP_4678.
- O2 + 2 Isobutyryl_CoA => 2 H2O + 2 2 Methylprop 2 enoyl CoA in the cytosol. acyl CoA dehydrogenase Isobutiryl CoA (EC 1.3.99.2), no gene assigned.
- R 2 3 Dihydroxy 3 methylbutanoate => H2O + 3 Methyl 2 oxobutanoate in the cytosol. dihydroxy acid dehydratase 2 3 dihydroxy 3 methylbutanoate (EC 4.2.1.9), encoded by PP_5128.
- NAD+ + 3 Carboxy 2 hydroxy 4 methylpentanoate => H + Nicotinamide adenine dinucleotide reduced + 3 Carboxy 4 methyl 2 oxopentanoate in the cytosol. 3 isopropylmalate dehydrogenase (EC 1.1.1.85), encoded by PP_1988.
- H + 3 Carboxy 4 methyl 2 oxopentanoate => CO2 + 4 Methyl 2 oxopentanoate in the cytosol. 2 Oxo 4 methyl 3 carboxypentanoate decarboxylation (EC 1.1.1.85), encoded by PP_s0001.
- 3 Carboxy 2 hydroxy 4 methylpentanoate <=> H2O + 2_Isopropylmaleate in the cytosol. 3 isopropylmalate dehydratase (EC 4.2.1.33), encoded by PP_1985 and PP_1986.
- L_Threonine => Ammonium + 2_Oxobutanoate in the cytosol. L threonine deaminase (EC 4.3.1.19), encoded by PP_5149 or PP_3446.